reduced_model_S4 (LewisLabUCSD/iCHO3K): PHOSPHATIDYLINOSITOL PHOSPHATE METABOLISM
Organism: an organism or community that the file does not name
23 reactions and 27 genes.

1. H4 phosphoethanolaminyl transferase, endoplasmic reticulum
   phosphatidylethanolamine + trimannosyl-glucosaminyl-acylphosphatidylinositol (h4) => Diacylglycerol + phosphoethanolaminyl-trimannosyl-glucosaminyl-acylphosphatidylinositol (h6)  (endoplasmic reticulum)
   Genes: Pigo and Pigf

2. H6' phosphoethanolaminyl transferase, endoplasmic reticulum
   phosphatidylethanolamine + phosphoethanolaminyl-trimannosyl-glucosaminyl-acylphosphatidylinositol (h6) => Diacylglycerol + (phosphoethanolaminyl-mannosyl),(phosphoethanolaminyl)-dimannosyl-glucosaminyl-acylphosphatidylinositol (h7)  (endoplasmic reticulum)
   Genes: Pigf

3. H7' phosphoethanolaminyl transferase, endoplasmic reticulum
   phosphatidylethanolamine + (phosphoethanolaminyl-mannosyl),(phosphoethanolaminyl)-dimannosyl-glucosaminyl-acylphosphatidylinositol (h7) => Diacylglycerol + {[pe-man-],[pe-]man},{pe-}man-glcn-acylpi  (endoplasmic reticulum)
   Genes: Pign

4. H8 transamidase, endoplasmic reticulum
   {[pe-man-],[pe-]man},{pe-}man-glcn-acylpi + glycophosphatidylinositol (gpi)-anchored protein precursor => {[(prot-pe-man),(pe)-man],[pe]}-man-glcn-acylpi + glycophosphatidylinositol (gpi) signal sequence (c-terminal peptide)  (endoplasmic reticulum)
   Genes: Pigu and Gpaa1 and Pigk and Pigs and Pigt

5. glycophosphatidylinositol (GPI) deacylase, endoplasmic reticulum
   h2o + {[(prot-pe-man),(pe)-man],[pe]}-man-glcn-acylpi => H+ + hexadecanoate (n-c16:0) + deacylated-glycophosphatidylinositol (gpi)-anchored protein  (endoplasmic reticulum)
   Genes: Pgap1

6. H6' phosphoethanolaminyl transferase, endoplasmic reticulum
   phosphatidylethanolamine + phosphoethanolaminyl-trimannosyl-glucosaminyl-acylphosphatidylinositol (h6) => Diacylglycerol + (phosphoethanolaminyl-dimannosyl),(phosphoethanolaminyl)-mannosyl-glucosaminyl-acylphosphatidylinositol (h7)  (endoplasmic reticulum)
   Genes: Pign

7. H7' transamidase, endoplasmic reticulum
   (phosphoethanolaminyl-dimannosyl),(phosphoethanolaminyl)-mannosyl-glucosaminyl-acylphosphatidylinositol (h7) + glycophosphatidylinositol (gpi)-anchored protein precursor => (phosphoethanolaminyl-dimannosyl),(phosphoethanolaminyl)-mannosyl-glucosaminyl-acylphosphatidylinositol + glycophosphatidylinositol (gpi) signal sequence (c-terminal peptide)  (endoplasmic reticulum)
   Genes: Pigu and Gpaa1 and Pigk and Pigs and Pigt

8. glycophosphatidylinositol (GPI) deacylase, endoplasmic reticulum
   h2o + (phosphoethanolaminyl-dimannosyl),(phosphoethanolaminyl)-mannosyl-glucosaminyl-acylphosphatidylinositol => H+ + hexadecanoate (n-c16:0) + deacylated-(phosphoethanolaminyl-dimannosyl),(phosphoethanolaminyl)-mannosyl-glucosaminyl-acylphosphatidylinositol  (endoplasmic reticulum)
   Genes: Pgap1

9. H7 phosphoethanolaminyl transferase, endoplasmic reticulum
   phosphatidylethanolamine + (phosphoethanolaminyl-dimannosyl),(phosphoethanolaminyl)-mannosyl-glucosaminyl-acylphosphatidylinositol (h7) => Diacylglycerol + {[pe-man-],[pe-]man},{pe-}man-glcn-acylpi  (endoplasmic reticulum)
   Genes: Pigf and Pigg

10. M4B transamidase, endoplasmic reticulum
   ({[(mannosyl),(phosphoethanolaminyl)]-dimannosyl},{phosphoethanolaminyl})-mannosyl-glucosaminyl-acylphosphatidylinositol (m4b) + glycophosphatidylinositol (gpi)-anchored protein precursor => glycophosphatidylinositol (gpi) signal sequence (c-terminal peptide) + ({[(mannosyl),(phosphoethanolaminyl)]-dimannosyl},{phosphoethanolaminyl})-mannosyl-glucosaminyl-acylphosphatidylinositol-protein (m4b)  (endoplasmic reticulum)
   Genes: Pigu and Gpaa1 and Pigk and Pigs and Pigt

11. phosphatidylinositol-3,5-bisphosphate 3-phosphatase
   h2o + 1-phosphatidyl-1d-myo-inositol 3,5-bisphosphate(5-) => phosphate + 1-phosphatidyl-1d-myo-inositol 5-phosphate(3-)  (cytosol)
   Genes: Mtmr3

12. phosphatidylinositol-3-phosphate 3-phosphatase
   h2o + 1-phosphatidyl-1d-myo-inositol 3-phosphate(3-) => phosphate + 1-phosphatidyl-1d-myo-inositol(1-)  (cytosol)
   Genes: Mtmr3

13. RE1441, EC 2.7.1.150
   atp c10h12n5o13p3 + 1-phosphatidyl-1d-myo-inositol(1-) => H+ + adp c10h12n5o10p2 + 1-phosphatidyl-1d-myo-inositol 5-phosphate(3-)  (endoplasmic reticulum)
   Genes: Pip4k2a or Pip4k2b or Pip4k2c

14. RE2972, EC 2.7.1.149
   atp c10h12n5o13p3 + 1-phosphatidyl-1d-myo-inositol 5-phosphate(3-) <=> H+ + adp c10h12n5o10p2 + phosphatidylinositol 4,5-bisphosphate  (endoplasmic reticulum)
   Genes: Pip4k2a or Pip4k2b or Pip4k2c

15. RE2973
   atp c10h12n5o13p3 + 1-phosphatidyl-1d-myo-inositol 5-phosphate(3-) <=> H+ + adp c10h12n5o10p2 + 1-phosphatidyl-1d-myo-inositol 3,5-bisphosphate(5-)  (nucleus)
   Genes: Pik3c2a or Pik3c2b or Pik3c2g

16. RE2974, EC 2.7.1.150
   atp c10h12n5o13p3 + 1-phosphatidyl-1d-myo-inositol 3-phosphate(3-) <=> H+ + adp c10h12n5o10p2 + 1-phosphatidyl-1d-myo-inositol 3,5-bisphosphate(5-)  (nucleus)

17. RE3273
   h2o + 1-phosphatidyl-1d-myo-inositol(1-) <=> H+ + phosphatidate(2-) + myo-inositol  (endoplasmic reticulum)
   Genes: Pld1 or Pld2

18. 1-Phosphatidylinositol-4-Phosphate 5-Kinase, EC 2.7.1.150
   atp c10h12n5o13p3 + 1-phosphatidyl-1d-myo-inositol(1-) => H+ + adp c10h12n5o10p2 + 1-phosphatidyl-1d-myo-inositol 5-phosphate(3-)  (Golgi apparatus)
   Genes: LOC100750926 or Pip5k1a or Pip5kl1 or Pip5k1c

19. RE2972, EC 2.7.1.149
   atp c10h12n5o13p3 + 1-phosphatidyl-1d-myo-inositol 5-phosphate(3-) <=> H+ + phosphatidylinositol 4,5-bisphosphate + adp c10h12n5o10p2  (Golgi apparatus)
   Genes: Pi4ka or Pi4kb

20. RE1447, EC 3.1.3.66, 3.1.3.78
   h2o + phosphatidylinositol 4,5-bisphosphate <=> phosphate + 1-phosphatidyl-1d-myo-inositol 5-phosphate(3-)  (mitochondrion)
   Genes: Oxsm

21. RE2972, EC 2.7.1.149
   atp c10h12n5o13p3 + 1-phosphatidyl-1d-myo-inositol 5-phosphate(3-) => H+ + adp c10h12n5o10p2 + phosphatidylinositol 4,5-bisphosphate  (mitochondrion)
   Genes: Pi4ka or Pi4kb

22. RE1957
   atp c10h12n5o13p3 + 1-phosphatidyl-1d-myo-inositol 3,5-bisphosphate(5-) => H+ + adp c10h12n5o10p2 + 1-phosphatidyl-1d-myo-inositol 3,4,5-trisphosphate(7-)  (endoplasmic reticulum)
   Genes: Pip4k2a or Pip4k2b or Pip4k2c

23. RE3268
   h2o + 1-phosphatidyl-1d-myo-inositol 3,4,5-trisphosphate(7-) <=> phosphate + 1-phosphatidyl-1d-myo-inositol 3,5-bisphosphate(5-)  (endoplasmic reticulum)
   Genes: LOC100753123

Genes: Pgap1, Pigo, Pigf, Pign, Pigu, Gpaa1, Pigk, Pigs, Pigt, Pigg, Mtmr3, Pip4k2a, Pip4k2b, Pip4k2c, Oxsm, Pi4ka, Pi4kb, Pik3c2a, Pik3c2b, Pik3c2g, LOC100753123, Pld1, Pld2, LOC100750926, Pip5k1a, Pip5kl1, Pip5k1c